Nitrogen metabolism in Clostridium botulinum (strain Kyoto / Type A2)
Subsystem of Path2Models BMID000000141819, a genome-scale metabolic model of Clostridium botulinum (strain Kyoto / Type A2). It holds 16 reactions and 20 genes.
The model assigns no subsystems; reactions are grouped by the KEGG pathway of their KEGG reaction, so a group may be only a fragment of its pathway. Arrows are two-way because the pipeline did not curate directions.

1. L-Glutamate:ammonia ligase (ADP-forming), EC 6.3.1.2
   H(+) + L-glutamine zwitterion + ADP + phosphate <=> NH4(+) + ATP + L-glutamate  (intracellular)
   Genes: CLM_4056 or CLM_3173 or MetaCyc_GCO3_3942_MONOMER

2. L-Glutamate:NADP+ oxidoreductase (transaminating), EC 1.4.1.13
   H(+) + 2-oxoglutarate + L-glutamine zwitterion + NADPH <=> NADP(+) + 2 L-glutamate  (intracellular)
   Genes: CLM_1886 or CLM_3738 or CLM_1169 or CLM_1961 or CLM_1968 or CLM_2691 or MetaCyc_GCO3_1820_MONOMER or MetaCyc_GCO3_3631_MONOMER

3. L-glutamate:NAD+ oxidoreductase (transaminating), EC 1.4.1.14
   H(+) + NADH(2-) + 2-oxoglutarate + L-glutamine zwitterion <=> NAD(+) + 2 L-glutamate  (intracellular)
   Genes: CLM_1886 or CLM_3738 or CLM_1169 or CLM_1961 or CLM_1968 or CLM_2691

4. L-glutamate:NAD+ oxidoreductase (deaminating), EC 1.4.1.2, 1.4.1.3, 1.4.1.4
   H2O + NAD(+) + L-glutamate <=> H(+) + NADH(2-) + NH4(+) + 2-oxoglutarate  (intracellular)
   Genes: CLM_1968 or CLM_1169 or CLM_1886 or CLM_1961 or CLM_2691 or CLM_3738 or MetaCyc_GCO3_1901_MONOMER

5. L-Glutamate:NADP+ oxidoreductase (deaminating), EC 1.4.1.13, 1.4.1.2, 1.4.1.3, 1.4.1.4
   H2O + NADP(+) + L-glutamate <=> H(+) + NH4(+) + 2-oxoglutarate + NADPH  (intracellular)
   Genes: CLM_1169 or CLM_1886 or CLM_1961 or CLM_1968 or CLM_2691 or CLM_3738 or MetaCyc_GCO3_1820_MONOMER or MetaCyc_GCO3_3631_MONOMER

6. reduced ferredoxin:dinitrogen oxidoreductase (ATP-hydrolysing), EC 1.18.6.1
   8 H(+) + 8 reduced ferredoxin + 16 H2O + 16 ATP + dinitrogen <=> 2 NH4(+) + 8 oxidized ferredoxin + 16 ADP + 16 phosphate + H2  (intracellular)
   Genes: CLM_0807 or MetaCyc_GCO3_779_MONOMER

7. nitrite:ferredoxin oxidoreductase, EC 1.7.7.2
   nitrite + 2 oxidized ferredoxin + H2O <=> 2 reduced ferredoxin + nitrate  (intracellular)
   Genes: MetaCyc_GCO3_1454_MONOMER

8. nitrite:NADP+ oxidoreductase, EC 1.7.1.1, 1.7.1.2, 1.7.1.3
   H(+) + nitrate + NADPH <=> nitrite + H2O + NADP(+)  (intracellular)
   Genes: MetaCyc_GCO3_1454_MONOMER

9. Nitrite reductase (NAD(P)H), EC 1.7.1.4
   5 H(+) + nitrite + 3 NADPH <=> NH4(+) + 2 H2O + 3 NADP(+)  (intracellular)
   Genes: MetaCyc_GCO3_1868_MONOMER or MetaCyc_GCO3_1455_MONOMER

10. Reduced flavodoxin:dinitrogen oxidoreductase (ATP-hydrolysing), EC 1.19.6.1
   H2O + ATP + 6 a reduced flavodoxin + dinitrogen <=> 2 NH4(+) + 6 an oxidized flavodoxin + ADP + phosphate  (intracellular)
   Genes: CLM_0807

11. Carbon-dioxide:ammonia ligase (ADP-forming,carbamate-phosphorylating), EC 6.3.4.16
   3 H(+) + carbamoyl phosphate(2-) + 2 ADP + phosphate <=> CO(2) + NH4(+) + H2O + 2 ATP  (intracellular)
   Genes: CLM_2901

12. carbonate hydro-lyase (carbon-dioxide-forming), EC 1.6.5.4, 4.2.1.1
   H(+) + bicarbonate <=> CO(2) + H2O  (intracellular)
   Genes: CLM_1720

13. ammonia:NAD+ oxidoreductase, EC 1.7.1.10, 1.7.99.1
   2 H(+) + NADH(2-) + hydroxylamine <=> NH4(+) + H2O + NAD(+)  (intracellular)
   Genes: MetaCyc_GCO3_3068_MONOMER

14. nitrite:NAD+ oxidoreductase, EC 1.17.3.2, 1.7.1.1, 1.7.1.2
   H(+) + NADH(2-) + nitrate <=> nitrite + H2O + NAD(+)  (intracellular)

15. nitrite:acceptor oxidoreductase, EC 1.7.99.4
   nitrite + H2O + an oxidized electron acceptor <=> nitrate + AH2  (intracellular)
   Genes: MetaCyc_GCO3_1454_MONOMER

16. ATP:carbamate phosphotransferase, EC 2.7.2.2, 6.3.4.16
   ATP + carbamate <=> carbamoyl phosphate(2-) + ADP  (intracellular)
   Genes: CLM_2901